Lipids in an organism or community that the file does not name
Subsystem of GCF_003459885.1 (pascalaldo/bigg_models_data), a genome-scale metabolic model of an organism or community that the file does not name. It holds 4 reactions and 4 genes.
The model file names no subsystems; reactions are grouped by the subsystem or pathway that their identifiers have in BiGG, VMH, KEGG or MetaCyc, so a group may be only a fragment of its pathway.

- Acetyl-CoA + Decanoyl CoA ⇌ 3-Oxododecanoyl-CoA + CoA in the cytosol. Acetyl CoA C acyltransferase  decanoyl CoA (EC 2.3.1.16), no gene assigned. Rhea 31183, 31184; KEGG R04742; MetaNetX MNXR95200.
- Decanoyl CoA + NAD+ ⇌ Trans-Dec-2-enoyl-CoA + H+ + NADH in the cytosol. Acyl CoA dehydrogenase  decanoyl CoA (EC 1.3.99.3), encoded by CLOINNGCF_003459885_12570. MetaNetX MNXR95312.
- NAD+ + Palmitoyl-CoA (n-C16:0CoA) ⇌ H+ + Trans-Hexadec-2-enoyl-CoA + NADH in the cytosol. Acyl-CoA dehydrogenase (hexadecanoyl-CoA), encoded by CLOINNGCF_003459885_12570. Rhea 46072, 46073; MetaNetX MNXR95316.
- Acetyl-CoA + 17 H+ + 6 Malonyl CoA + 12 NADPH → 6 CO2 + 7 CoA + 5 H2O + 12 NADP+ + Tetradecanoate (n-C14:0) in the cytosol. B-ketoacyl synthetase (n-C14:0) (EC 2.3.1.41), encoded by (CLOINNGCF_003459885_14770 and CLOINNGCF_003459885_14775) or (CLOINNGCF_003459885_14765 and CLOINNGCF_003459885_14770 and CLOINNGCF_003459885_14775). MetaNetX MNXR100917.